Path2Models BMID000000142523: Glycerophospholipid metabolism
Organism: Helicobacter pylori (strain F32)
19 reactions and 13 genes.
The model assigns no subsystems; reactions are grouped by the KEGG pathway of their KEGG reaction, so a group may be only a fragment of its pathway. Arrows are two-way because the pipeline did not curate directions.

1. CDP-diacylglycerol:L-serine 3-phosphatidyltransferase (MNXR58187_i), EC 2.7.8.8
   H(+) + CMP + 3-sn-phosphatidyl-L-serine <-> a CDP-diacylglycerol + L-serine  (intracellular)
   Genes: HPF32_0931

2. CTP:phosphatidate cytidyltransferase (MNXR5890_i), EC 2.7.7.41
   H(+) + diphosphate(3-) + a CDP-diacylglycerol <-> H(+) + a 1,2-diacylglycerol-3-phosphate + CTP(3-)  (intracellular)
   Genes: HPF32_0224

3. acyl-CoA:1-acyl-sn-glycerol-3-phosphate 2-O-acyltransferase (MNXR7806_i), EC 2.3.1.51
   a 1,2-diacylglycerol-3-phosphate + CoA <-> 1-acyl-sn-glycerol 3-phosphate + acyl-CoA  (intracellular)
   Genes: HPF32_0053

4. acyl-CoA:sn-glycerol-3-phosphate 1-O-acyltransferase (MNXR6027_i), EC 2.3.1.15
   CoA + 1-acyl-sn-glycerol 3-phosphate <-> acyl-CoA + sn-glycerol 3-phosphate(2-)  (intracellular)
   Genes: HPF32_0209 or HPF32_1398

5. sn-Glycerol-3-phosphate:NAD+ 2-oxidoreductase (MNXR2438_i), EC 1.1.1.261, 1.1.1.8, 1.1.1.94
   H(+) + NADH(2-) + glycerone phosphate <-> sn-glycerol 3-phosphate(2-) + NAD(+)  (intracellular)
   Genes: HPF32_0398

6. sn-Glycerol-3-phosphate:NADP+ 2-oxidoreductase (MNXR2439_i), EC 1.1.1.261, 1.1.1.94
   H(+) + NADPH + glycerone phosphate <-> NADP(+) + sn-glycerol 3-phosphate(2-)  (intracellular)
   Genes: HPF32_0398

7. Phosphatidylglycerophosphate phosphohydrolase (MNXR56093_i), EC 3.1.3.27
   H2O + 3-(3-sn-phosphatidyl)-sn-glycerol 1-phosphate <-> sn-glycerol 3-phosphate(2-) + phosphate  (intracellular)
   Genes: HPF32_0703

8. CDP-diacylglycerol:sn-glycerol-3-phosphate 3-phosphatidyltransferase (MNXR1099_i), EC 2.7.8.5
   H(+) + CMP + 3-(3-sn-phosphatidyl)-sn-glycerol 1-phosphate <-> a CDP-diacylglycerol + sn-glycerol 3-phosphate(2-)  (intracellular)
   Genes: HPF32_0878

9. CDP-diacylglycerol phosphatidylhydrolase (MNXR6664_i), EC 3.6.1.26
   H2O + a CDP-diacylglycerol <-> 2 H(+) + a 1,2-diacylglycerol-3-phosphate + CMP  (intracellular)
   Genes: HPF32_0837

10. ATP:1,2-diacylglycerol 3-phosphotransferase (MNXR1417_i), EC 2.7.1.107
   H(+) + a 1,2-diacylglycerol-3-phosphate + ADP <-> ATP + 1,2-diacyl-sn-glycerol  (intracellular)
   Genes: HPF32_0625

11. 1,2-diacyl-sn-glycerol 3-phosphate phosphohydrolase (MNXR4097_i), EC 3.1.3.4, 3.1.3.81
   1,2-diacyl-sn-glycerol + phosphate <-> a 1,2-diacylglycerol-3-phosphate + H2O  (intracellular)
   Genes: HPF32_0625

12. CTP:1,2-diacyl-sn-glycerol 3-phosphotransferase (MNXR61271_i), EC 2.7.1.174
   H(+) + a 1,2-diacylglycerol-3-phosphate + CDP <-> 1,2-diacyl-sn-glycerol + CTP(3-)  (intracellular)
   Genes: HPF32_0625

13. L-1-phosphatidylethanolamine:L-serine phosphatidyltransferase (MNXR57369_i), EC 2.7.8.29
   ethanolamine + 3-sn-phosphatidyl-L-serine <-> sn-glycero-3-phosphoethanolamine zwitterion + L-serine  (intracellular)
   Genes: HPF32_0044

14. Phosphatidylethanolamine 2-acylhydrolase (MNXR56216_i), EC 3.1.1.4
   H2O + sn-glycero-3-phosphoethanolamine zwitterion <-> H(+) + fatty acid anion + 1-acyl-sn-glycero-3-phosphoethanolamine  (intracellular)
   Genes: HPF32_0480 or HPF32_0481

15. Phosphatidylcholine 1-acylhydrolase (MNXR56256_i), EC 3.1.1.32
   H(+) + 2-acylglycerophosphocholine + fatty acid anion <-> H(+) + a 1,2-diacyl-sn-glycero-3-phosphocholine + H2O  (intracellular)
   Genes: HPF32_0480 or HPF32_0481

16. Phosphatidylcholine 2-acylhydrolase (MNXR59236_i), EC 3.1.1.4
   H(+) + fatty acid anion + 1-acylglycerophosphocholine <-> H(+) + a 1,2-diacyl-sn-glycero-3-phosphocholine + H2O  (intracellular)
   Genes: HPF32_0480 or HPF32_0481

17. Phosphatidylserine 1-acylhydrolase (MNXR59587_i), EC 3.1.1.32
   H2O + 3-sn-phosphatidyl-L-serine <-> 2-acyl-sn-glycero-3-phosphoserine + fatty acid anion  (intracellular)
   Genes: HPF32_0480 or HPF32_0481

18. Phosphatidylethanolamine 1-acylhydrolase (MNXR56235_i), EC 3.1.1.32
   H2O + sn-glycero-3-phosphoethanolamine zwitterion <-> H(+) + fatty acid anion + 2-acyl-sn-glycero-3-phosphoethanolamine  (intracellular)
   Genes: HPF32_0480 or HPF32_0481

19. Phsophatidyl-L-serine carboxy-lyase (MNXR56304_i), EC 4.1.1.65
   H(+) + 3-sn-phosphatidyl-L-serine <-> CO(2) + sn-glycero-3-phosphoethanolamine zwitterion  (intracellular)
   Genes: HPF32_0044